Streptomycin biosynthesis in Levilactobacillus namurensis str. Chizuka 01
Subsystem of Lactobacillus namurensis str. Chizuka 01 (Tjmoutinho/Lactobacillus), a genome-scale metabolic model of Levilactobacillus namurensis str. Chizuka 01. It holds 4 reactions and 5 genes.
The model file names no subsystems; reactions are grouped by the subsystem or pathway that their identifiers have in BiGG, VMH, KEGG or MetaCyc, so a group may be only a fragment of its pathway.

1. dTDPglucose 4,6-hydro-lyase, EC 4.2.1.46
   dTDPglucose -> H2O + dTDP-4-oxo-6-deoxy-D-glucose  (cytosol)
   Genes: 1302286_._3_._peg_._1856

2. 1D-myo-Inositol 3-phosphate phosphohydrolase, EC 3.1.3.25
   H2O + Inositol 3-phosphate -> Phosphate + L-Inositol  (cytosol)
   Genes: 1302286_._3_._peg_._113

3. ATP:streptomycin 6-phosphotransferase, EC 2.7.1.72
   ATP + Streptomycin <-> ADP + Streptomycin 6-phosphate  (cytosol)
   Genes: 1302286_._3_._peg_._8 or 1302286_._3_._peg_._888

4. ATP:D-glucose 6-phosphotransferase, EC 2.7.1.1, 2.7.1.2
   ATP + D-Glucose <-> ADP + H+ + D-glucose-6-phosphate  (cytosol)
   Genes: 1302286_._3_._peg_._524

Genes: 1302286_._3_._peg_._1856, 1302286_._3_._peg_._113, 1302286_._3_._peg_._8, 1302286_._3_._peg_._888, 1302286_._3_._peg_._524